v4.1.2 (Halion1/dFBA-Y.lipo): Biosynthesis of antibiotics (part 2 of 3)
Organism: Yarrowia lipolytica
279 reactions and 200 genes.

93. glucose-6-phosphate isomerase, EC 5.3.1.9
   D-glucose 6-phosphate <-> D-fructose 6-phosphate  (cytoplasm)
   Genes: YALI0F07711g
   Evidence: PMID 8435847
   Note: Reaction included due to orthology and bidirectional BLAST with S. cerevisiae gene, added by getModelFromHomology

94. glutamine-fructose-6-phosphate transaminase, EC 2.6.1.16
   D-fructose 6-phosphate + L-glutamine -> alpha-D-glucosamine 6-phosphate + L-glutamate  (cytoplasm)
   Genes: YALI0B21428g
   Evidence: PMID 2656689
   Note: Reaction included due to orthology and bidirectional BLAST with S. cerevisiae gene, added by getModelFromHomology

95. phosphoglucosamine mutase, EC 5.4.2.3
   alpha-D-glucosamine 1-phosphate <-> alpha-D-glucosamine 6-phosphate  (cytoplasm)
   Genes: YALI0E29579g
   Evidence: PMID 8174553
   Note: Reaction included due to orthology and bidirectional BLAST with S. cerevisiae gene, added by getModelFromHomology

96. mannose-6-phosphate isomerase, EC 5.3.1.8
   D-mannose 6-phosphate <-> D-fructose 6-phosphate  (cytoplasm)
   Genes: YALI0B18348g
   Note: Reaction included due to orthology and bidirectional BLAST with S. cerevisiae gene, added by getModelFromHomology

97. phosphofructokinase, EC 2.7.1.11
   ATP + D-fructose 6-phosphate -> ADP + D-fructose 1,6-bisphosphate + H+  (cytoplasm)
   Genes: YALI0D16357g and YALI0D16357g
   Evidence: PMID 3007939
   Note: Reaction included due to bidirectional BLAST with S. cerevisiae gene, added by getModelFromHomology

98. fructose-bisphosphatase, EC 3.1.3.11
   D-fructose 1,6-bisphosphate + H2O -> D-fructose 6-phosphate + phosphate  (cytoplasm)
   Genes: YALI0A15972g
   Note: Reaction included due to orthology and bidirectional BLAST with S. cerevisiae gene, added by getModelFromHomology

99. glyceraldehyde-3-phosphate dehydrogenase, EC 1.2.1.12
   glyceraldehyde 3-phosphate + NAD + phosphate <-> 1,3-bisphospho-D-glycerate + H+ + NADH  (cytoplasm)
   Genes: YALI0C06369g
   Evidence: PMID 3905788
   Note: Reaction included due to orthology and bidirectional BLAST with S. cerevisiae gene, added by getModelFromHomology

100. diphosphoglyceromutase, EC 5.4.2.11
   1,3-bisphospho-D-glycerate <-> 2,3-bisphospho-D-glyceric acid + H+  (cytoplasm)
   Genes: YALI0B02728g
   Evidence: PMID 6313356
   Note: Reaction included due to orthology and bidirectional BLAST with S. cerevisiae gene, added by getModelFromHomology

101. phosphoglycerate kinase, EC 2.7.2.3
   1,3-bisphospho-D-glycerate + ADP <-> 3-phosphoglycerate + ATP  (cytoplasm)
   Genes: YALI0D12400g
   Evidence: PMID 6347186
   Note: Reaction included due to bidirectional BLAST with S. cerevisiae gene, added by getModelFromHomology

102. phosphoglycerate dehydrogenase, EC 1.1.1.399, 1.1.1.95
   3-phosphoglycerate + NAD -> 3-phospho-hydroxypyruvate + H+ + NADH  (cytoplasm)
   Genes: YALI0F09966g
   Evidence: PMID 12525494
   Note: Reaction included due to orthology and bidirectional BLAST with S. cerevisiae gene, added by getModelFromHomology

103. phosphoglycerate mutase, EC 5.4.2.11
   3-phosphoglycerate <-> 2-phospho-D-glyceric acid  (cytoplasm)
   Genes: YALI0B02728g
   Evidence: PMID 3033435
   Note: Reaction included due to orthology and bidirectional BLAST with S. cerevisiae gene, added by getModelFromHomology

104. enolase, EC 4.2.1.11
   2-phospho-D-glyceric acid <-> H2O + phosphoenolpyruvate  (cytoplasm)
   Genes: YALI0F16819g
   Evidence: PMID 7520111
   Note: Reaction included due to orthology and bidirectional BLAST with S. cerevisiae gene, added by getModelFromHomology

105. pyruvate kinase, EC 2.7.1.40
   ADP + H+ + phosphoenolpyruvate -> ATP + pyruvate  (cytoplasm)
   Genes: YALI0F09185g
   Evidence: PMID 6185493
   Note: Reaction included due to orthology and bidirectional BLAST with S. cerevisiae gene, added by getModelFromHomology

106. transketolase 1, EC 2.2.1.1
   D-xylulose 5-phosphate + ribose-5-phosphate <-> glyceraldehyde 3-phosphate + sedoheptulose 7-phosphate  (cytoplasm)
   Genes: YALI0E06479g
   Evidence: PMID 8268320
   Note: Reaction included due to orthology and bidirectional BLAST with S. cerevisiae gene, added by getModelFromHomology

107. triose-phosphate isomerase, EC 5.3.1.1
   dihydroxyacetone phosphate <-> glyceraldehyde 3-phosphate  (cytoplasm)
   Genes: YALI0F05214g
   Evidence: PMID 6759603
   Note: Reaction included due to orthology and bidirectional BLAST with S. cerevisiae gene, added by getModelFromHomology

108. phosphofructokinase (s7p), EC 2.7.1.11
   ATP + sedoheptulose 7-phosphate -> ADP + H+ + sedoheptulose 1,7-bisphosphate  (cytoplasm)
   Genes: YALI0D16357g and YALI0D16357g
   Note: Reaction included due to bidirectional BLAST with S. cerevisiae gene, added by getModelFromHomology

109. sedoheptulose bisphosphatase, EC 3.1.3.37
   sedoheptulose 1,7-bisphosphate -> phosphate + sedoheptulose 7-phosphate  (cytoplasm)
   Genes: YALI0D09229g
   Evidence: PMID 21663798, 22672422
   Note: Reaction included due to orthology and bidirectional BLAST with S. cerevisiae gene, added by getModelFromHomology

110. phosphoribosylpyrophosphate amidotransferase, EC 2.4.2.14
   H2O + L-glutamine + PRPP -> 5-phosphoribosylamine + diphosphate + L-glutamate  (cytoplasm)
   Genes: YALI0B15304g
   Note: Reaction included due to orthology and bidirectional BLAST with S. cerevisiae gene, added by getModelFromHomology

111. ribulose 5-phosphate 3-epimerase, EC 5.1.3.1
   D-ribulose 5-phosphate <-> D-xylulose 5-phosphate  (cytoplasm)
   Genes: YALI0C11880g
   Evidence: PMID 9032985
   Note: Reaction included due to orthology and bidirectional BLAST with S. cerevisiae gene, added by getModelFromHomology

112. S-adenosyl-methionine delta-24-sterol-c-methyltransferase, EC 2.1.1.41
   S-adenosyl-L-methionine + zymosterol -> fecosterol + H+ + S-adenosyl-L-homocysteine  (cytoplasm)
   Genes: YALI0F08701g
   Note: Reaction included due to orthology and bidirectional BLAST with S. cerevisiae gene, added by getModelFromHomology

113. C-8 sterol isomerase, EC 5.-.-.-
   fecosterol -> episterol  (cytoplasm)
   Genes: YALI0B17204g or YALI0E32065g
   Note: Reaction included due to orthology and bidirectional BLAST with S. cerevisiae gene, added by getModelFromHomology

114. C-5 sterol desaturase, EC 1.14.19.20
   episterol + H+ + NADPH + oxygen -> ergosta-5,7,24(28)-trien-3beta-ol + 2 H2O + NADP(+)  (cytoplasm)
   Genes: YALI0D20878g
   Note: Reaction included due to orthology and bidirectional BLAST with S. cerevisiae gene, added by getModelFromHomology

115. C-22 sterol desaturase (NADP), EC 1.14.19.41
   ergosta-5,7,24(28)-trien-3beta-ol + H+ + NADPH + oxygen -> ergosta-5,7,22,24(28)-tetraen-3beta-ol + 2 H2O + NADP(+)  (cytoplasm)
   Genes: YALI0A18062g
   Note: Reaction included due to orthology and bidirectional BLAST with S. cerevisiae gene, added by getModelFromHomology

116. isopentenyl-diphosphate D-isomerase, EC 5.3.3.2
   isopentenyl diphosphate <-> prenyl diphosphate  (cytoplasm)
   Genes: YALI0F04015g
   Note: Reaction included due to orthology and bidirectional BLAST with S. cerevisiae gene, added by getModelFromHomology

117. mevalonate kinase (ctp), EC 2.7.1.36
   (R)-mevalonate + CTP -> (R)-5-phosphomevalonic acid + CDP + H+  (cytoplasm)
   Genes: YALI0B16038g
   Note: Reaction included due to orthology with S. cerevisiae gene, added by getModelFromHomology

118. nucleoside diphosphate kinase, EC 2.7.4.6
   ATP + CDP -> ADP + CTP  (cytoplasm)
   Genes: YALI0F09229g
   Note: Reaction included due to orthology with S. cerevisiae gene, added by getModelFromHomology

119. mevalonate kinase (gtp), EC 2.7.1.36
   (R)-mevalonate + GTP -> (R)-5-phosphomevalonic acid + GDP + H+  (cytoplasm)
   Genes: YALI0B16038g
   Note: Reaction included due to orthology with S. cerevisiae gene, added by getModelFromHomology

120. mevalonate kinase (UTP), EC 2.7.1.36
   (R)-mevalonate + UTP -> (R)-5-phosphomevalonic acid + H+ + UDP  (cytoplasm)
   Genes: YALI0B16038g
   Note: Reaction included due to orthology with S. cerevisiae gene, added by getModelFromHomology

121. homoserine O-trans-acetylase, EC 2.3.1.31
   acetyl-CoA + L-homoserine -> CoA + O-acetyl-L-homoserine  (cytoplasm)
   Genes: YALI0E00836g
   Evidence: PMID 16232856
   Note: Reaction included due to orthology and bidirectional BLAST with S. cerevisiae gene, added by getModelFromHomology

122. O-acetylhomoserine (thiol)-lyase, EC 2.5.1.47, 2.5.1.49
   methanethiol + O-acetyl-L-homoserine -> acetate + H+ + L-methionine  (cytoplasm)
   Genes: YALI0D25168g
   Evidence: PMID 15042590
   Note: Reaction included due to orthology and bidirectional BLAST with S. cerevisiae gene, added by getModelFromHomology

123. O-acetylhomoserine (thiol)-lyase, EC 2.5.1.47, 2.5.1.49
   hydrogen sulfide + O-acetyl-L-homoserine -> acetate + H+ + L-homocysteine  (cytoplasm)
   Genes: YALI0D25168g
   Evidence: PMID 15042590
   Note: Reaction included due to orthology and bidirectional BLAST with S. cerevisiae gene, added by getModelFromHomology

124. malate dehydrogenase, cytoplasmic, EC 1.1.1.37
   (S)-malate + NAD <-> H+ + NADH + oxaloacetate  (cytoplasm)
   Genes: YALI0E14190g
   Evidence: PMID 11914276
   Note: Reaction included due to bidirectional BLAST with S. cerevisiae gene, added by getModelFromHomology

125. phosphoenolpyruvate carboxykinase, EC 4.1.1.49
   ATP + oxaloacetate -> ADP + CO2 + phosphoenolpyruvate  (cytoplasm)
   Genes: YALI0C16995g
   Note: Reaction included due to orthology and bidirectional BLAST with S. cerevisiae gene, added by getModelFromHomology

126. L-aminoadipate-semialdehyde dehydrogenase (NADPH), EC 1.2.1.31, 1.2.1.95, 2.7.8.7
   ATP + H+ + L-2-aminoadipate + NADPH -> AMP + diphosphate + L-allysine + NADP(+)  (cytoplasm)
   Genes: YALI0E06457g and YALI0E09306g
   Evidence: PMID 3928261
   Note: Reaction included due to orthology with S. cerevisiae gene, added by getModelFromHomology

127. 2-oxo-4-methyl-3-carboxypentanoate decarboxylation, EC 2.6.1.42
   (2S)-2-isopropyl-3-oxosuccinate + H+ -> 4-methyl-2-oxopentanoate + CO2  (mitochondrion)
   Genes: YALI0D01265g
   Note: Reaction included due to orthology and bidirectional BLAST with S. cerevisiae gene, added by getModelFromHomology

128. leucine transaminase, EC 2.6.1.42
   2-oxoglutarate + L-leucine <-> 4-methyl-2-oxopentanoate + L-glutamate  (mitochondrion)
   Genes: YALI0D01265g
   Evidence: PMID 8798704
   Note: Reaction included due to orthology and bidirectional BLAST with S. cerevisiae gene, added by getModelFromHomology

129. acteylornithine transaminase, EC 2.6.1.11
   2-acetamido-5-oxopentanoate + L-glutamate -> 2-oxoglutarate + N(2)-acetyl-L-ornithine  (mitochondrion)
   Genes: YALI0D22847g
   Note: Reaction included due to orthology and bidirectional BLAST with S. cerevisiae gene, added by getModelFromHomology

130. isoleucine transaminase, EC 2.6.1.42
   2-oxoglutarate + L-isoleucine <-> (S)-3-methyl-2-oxopentanoate + L-glutamate  (mitochondrion)
   Genes: YALI0D01265g
   Evidence: PMID 8798704
   Note: Reaction included due to orthology and bidirectional BLAST with S. cerevisiae gene, added by getModelFromHomology

131. aspartate transaminase, EC 2.6.1.1
   L-glutamate + oxaloacetate -> 2-oxoglutarate + L-aspartate  (mitochondrion)
   Genes: YALI0B02178g or YALI0F29337g
   Evidence: PMID 1482685
   Note: Reaction included due to orthology with S. cerevisiae gene

132. L-erythro-4-hydroxyglutamate:2-oxoglutarate aminotransferase, EC 2.6.1.1
   2-oxoglutarate + erythro-4-hydroxy-L-glutamic acid -> L-glutamate + 4-hydroxy-2-oxoglutarate  (mitochondrion)
   Genes: YALI0B02178g or YALI0F29337g
   Note: Reaction included due to orthology with S. cerevisiae gene

133. N-acteylglutamate synthase, EC 2.3.1.1, 2.3.1.35
   acetyl-CoA + L-glutamate -> CoA + H+ + N-acetyl-L-glutamate  (mitochondrion)
   Genes: YALI0E13057g
   Note: Reaction included due to bidirectional BLAST with S. cerevisiae gene, added by getModelFromHomology

134. acetylglutamate kinase, EC 1.2.1.38, 2.7.2.8
   ATP + N-acetyl-L-glutamate -> ADP + N-acetyl-L-gamma-glutamyl phosphate  (mitochondrion)
   Genes: YALI0B17666g
   Note: Reaction included due to orthology and bidirectional BLAST with S. cerevisiae gene, added by getModelFromHomology

135. N-acetyl-g-glutamyl-phosphate reductase, EC 1.2.1.38, 2.7.2.8
   H+ + N-acetyl-L-gamma-glutamyl phosphate + NADPH -> 2-acetamido-5-oxopentanoate + NADP(+) + phosphate  (mitochondrion)
   Genes: YALI0B17666g
   Note: Reaction included due to orthology and bidirectional BLAST with S. cerevisiae gene, added by getModelFromHomology

136. aldehyde dehydrogenase (acetylaldehyde, NADP), EC 1.2.1.5
   acetaldehyde + H2O + NADP(+) -> acetate + 2 H+ + NADPH  (mitochondrion)
   Genes: YALI0C03025g or YALI0D07942g or YALI0E00264g or YALI0F04444g
   Evidence: PMID 15256563
   Note: Reaction included due to orthology with S. cerevisiae gene, added by getModelFromHomology

137. acetyl-CoA synthetase, EC 6.2.1.1
   acetate + ATP + CoA -> acetyl-CoA + AMP + diphosphate  (mitochondrion)
   Genes: YALI0F05962g
   Note: Reaction included due to bidirectional BLAST with S. cerevisiae gene, added by getModelFromHomology

138. acetyl-CoA C-acetyltransferase, EC 2.3.1.9
   2 acetyl-CoA -> acetoacetyl-CoA + CoA  (mitochondrion)
   Genes: YALI0B08536g or YALI0E11099g

139. hydroxymethylglutaryl CoA synthase, EC 2.3.3.10
   acetoacetyl-CoA + acetyl-CoA + H2O -> 3-hydroxy-3-methylglutaryl-CoA + CoA + H+  (mitochondrion)
   Genes: YALI0F30481g
   Note: Reaction included due to orthology and bidirectional BLAST with S. cerevisiae gene, added by getModelFromHomology

140. citrate synthase, EC 2.3.3.1
   acetyl-CoA + H2O + oxaloacetate -> citrate + CoA + H+  (mitochondrion)
   Genes: YALI0E00638g or YALI0E02684g
   Evidence: PMID 9140965
   Note: Reaction included due to orthology and bidirectional BLAST with S. cerevisiae gene, added by getModelFromHomology

141. citrate to cis-aconitate(3-), EC 4.2.1.3
   citrate <-> cis-aconitate + H2O  (mitochondrion)
   Genes: YALI0D09361g or YALI0E14949g
   Evidence: PMID 21623372

142. cis-aconitate(3-) to isocitrate, EC 4.2.1.3
   cis-aconitate + H2O <-> isocitrate  (mitochondrion)
   Genes: YALI0D09361g or YALI0E14949g
   Evidence: PMID 21623372

143. isocitrate dehydrogenase (NAD+), EC 1.1.1.41
   isocitrate + NAD -> 2-oxoglutarate + CO2 + NADH  (mitochondrion)
   Genes: YALI0D06303g or (YALI0E05137g and YALI0D06303g) or YALI0E05137g
   Evidence: PMID 1644826

144. oxoglutarate dehydrogenase (lipoamide), EC 1.2.4.2, 1.8.1.4, 2.3.1.61
   2-oxoglutarate + H+ + lipoamide -> CO2 + S(8)-succinyldihydrolipoamide  (mitochondrion)
   Genes: YALI0E16929g and YALI0D20768g and YALI0E33517g
   Evidence: PMID 10224250
   Note: Reaction included due to bidirectional BLAST with S. cerevisiae gene, added by getModelFromHomology

145. oxoglutarate dehydrogenase (dihydrolipoamide S-succinyltransferase), EC 1.2.4.2, 1.8.1.4, 2.3.1.61
   CoA + S(8)-succinyldihydrolipoamide -> dihydrolipoamide + succinyl-CoA  (mitochondrion)
   Genes: YALI0E16929g and YALI0D20768g and YALI0E33517g
   Evidence: PMID 2178788
   Note: Reaction included due to bidirectional BLAST with S. cerevisiae gene, added by getModelFromHomology

146. glycine-cleavage complex (lipoamide), EC 1.2.4.2, 1.4.4.2, 1.8.1.4, 2.1.2.10, 2.3.1.61
   dihydrolipoamide + NAD -> H+ + lipoamide + NADH  (mitochondrion)
   Genes: YALI0E00242g and YALI0F02849g and YALI0D20768g and YALI0A09856g
   Note: Reaction included due to orthology and bidirectional BLAST with S. cerevisiae gene, added by getModelFromHomology, manual curated grRules

147. glycine-cleavage complex (lipoamide), EC 1.4.4.2, 1.8.1.4, 2.1.2.10
   H+ + L-glycine + lipoamide -> CO2 + S(8)-aminomethyldihydrolipoamide  (mitochondrion)
   Genes: YALI0E00242g and YALI0F02849g and YALI0D20768g and YALI0A09856g
   Note: Reaction included due to orthology and bidirectional BLAST with S. cerevisiae gene, added by getModelFromHomology, manual curated grRules

148. glycine-cleavage system (lipoamide), EC 1.4.4.2, 1.8.1.4, 2.1.2.10
   S(8)-aminomethyldihydrolipoamide + THF -> 5,10-methylenetetrahydrofolate + ammonium + dihydrolipoamide  (mitochondrion)
   Genes: YALI0E00242g and YALI0F02849g and YALI0D20768g and YALI0A09856g
   Note: Reaction included due to orthology and bidirectional BLAST with S. cerevisiae gene, added by getModelFromHomology, manual curated grRules

149. glycine hydroxymethyltransferase, EC 2.1.2.1
   L-serine + THF <-> 5,10-methylenetetrahydrofolate + H2O + L-glycine  (mitochondrion)
   Genes: YALI0D22484g or YALI0E16346g
   Evidence: PMID 22672422, 8852837

150. glycine cleavage system, EC 1.4.4.2, 1.8.1.4, 2.1.2.10
   L-glycine + NAD + THF -> 5,10-methylenetetrahydrofolate + ammonium + CO2 + NADH  (mitochondrion)
   Genes: YALI0E00242g and YALI0F02849g and YALI0D20768g and YALI0A09856g
   Note: Reaction included due to orthology and bidirectional BLAST with S. cerevisiae gene, added by getModelFromHomology, manual curated grRules

151. glycine-cleavage complex (lipoylprotein), EC 1.4.4.2, 1.8.1.4, 2.1.2.10
   H+ + L-glycine + lipoylprotein -> CO2 + S(8)-aminomethyldihydrolipoylprotein  (mitochondrion)
   Genes: YALI0E00242g and YALI0F02849g and YALI0D20768g and YALI0A09856g
   Note: Reaction included due to orthology and bidirectional BLAST with S. cerevisiae gene, added by getModelFromHomology, manual curated grRules

152. glycine-cleavage complex (lipoylprotein), EC 1.4.4.2, 1.8.1.4, 2.1.2.10
   S(8)-aminomethyldihydrolipoylprotein + THF -> 5,10-methylenetetrahydrofolate + ammonium + dihydrolipoylprotein  (mitochondrion)
   Genes: YALI0E00242g and YALI0F02849g and YALI0D20768g and YALI0A09856g
   Note: Reaction included due to orthology and bidirectional BLAST with S. cerevisiae gene, added by getModelFromHomology, manual curated grRules

153. glycine-cleavage complex (lipoylprotein), EC 1.4.4.2, 1.8.1.4, 2.1.2.10
   dihydrolipoylprotein + NAD -> H+ + lipoylprotein + NADH  (mitochondrion)
   Genes: YALI0E00242g and YALI0F02849g and YALI0D20768g and YALI0A09856g
   Note: Reaction included due to orthology and bidirectional BLAST with S. cerevisiae gene, added by getModelFromHomology, manual curated grRules

154. succinate-CoA ligase (ADP-forming), EC 6.2.1.5
   ADP + phosphate + succinyl-CoA -> ATP + CoA + succinate  (mitochondrion)
   Genes: YALI0D04741g and YALI0E24013g
   Evidence: PMID 9874242
   Note: Reaction included due to orthology and bidirectional BLAST with S. cerevisiae gene, added by getModelFromHomology

155. succinate dehydrogenase (ubiquinone-6), EC 1.3.5.1
   succinate + ubiquinone-6 <-> fumarate + ubiquinol-6  (mitochondrion)
   Genes: YALI0A14784g and YALI0D11374g and YALI0E29667g and YALI0D23397g
   Evidence: PMID 9929002
   Note: Reaction included due to orthology and bidirectional BLAST with S. cerevisiae gene, added by getModelFromHomology, manual curated grRules

156. fumarase, EC 4.2.1.2
   fumarate + H2O <-> (S)-malate  (mitochondrion)
   Genes: YALI0C06776g
   Evidence: PMID 9627400
   Note: Reaction included due to orthology and bidirectional BLAST with S. cerevisiae gene, added by getModelFromHomology

157. malate dehydrogenase, EC 1.1.1.37
   (S)-malate + NAD <-> H+ + NADH + oxaloacetate  (mitochondrion)
   Genes: YALI0D16753g or YALI0E14190g
   Evidence: PMID 9175438

158. 2-methylcitrate synthase, EC 2.3.3.1
   H2O + oxaloacetate + propionyl-CoA -> 2-methylcitrate + CoA + H+  (mitochondrion)
   Genes: YALI0E00638g or YALI0E02684g
   Evidence: PMID 16332871

159. valine transaminase, mitochondiral, EC 2.6.1.42
   2-oxoglutarate + L-valine <-> 3-methyl-2-oxobutanoate + L-glutamate  (mitochondrion)
   Genes: YALI0D01265g
   Evidence: PMID 9748245
   Note: Reaction included due to orthology and bidirectional BLAST with S. cerevisiae gene, added by getModelFromHomology

160. ornithine transacetylase, EC 2.3.1.1, 2.3.1.35
   L-glutamate + N(2)-acetyl-L-ornithine -> N-acetyl-L-glutamate + ornithine  (mitochondrion)
   Genes: YALI0E13057g
   Note: Reaction included due to bidirectional BLAST with S. cerevisiae gene, added by getModelFromHomology

161. homocitrate synthase, EC 2.3.3.14
   2-oxoglutarate + acetyl-CoA + H2O -> CoA + H+ + homocitrate  (mitochondrion)
   Genes: YALI0F31075g
   Note: Reaction included due to orthology and bidirectional BLAST with S. cerevisiae gene, added by getModelFromHomology

162. 2-methylcitrate dehydratase, EC 4.2.1.36
   homocitrate <-> but-1-ene-1,2,4-tricarboxylic acid + H2O  (mitochondrion)
   Genes: YALI0E02728g
   Evidence: PMID 5908136
   Note: Reaction included due to orthology and bidirectional BLAST with S. cerevisiae gene, added by getModelFromHomology

163. homoacontinate hydratase, EC 4.2.1.36
   but-1-ene-1,2,4-tricarboxylic acid + H2O <-> homoisocitrate  (mitochondrion)
   Genes: YALI0E02728g
   Evidence: PMID 2507177
   Note: Reaction included due to orthology and bidirectional BLAST with S. cerevisiae gene, added by getModelFromHomology

164. homoisocitrate dehydrogenase, EC 1.1.1.87
   homoisocitrate + NAD -> 2-oxoadipic acid + CO2 + H+ + NADH  (mitochondrion)
   Genes: YALI0D10593g
   Evidence: PMID 10714900
   Note: Reaction included due to orthology and bidirectional BLAST with S. cerevisiae gene, added by getModelFromHomology

165. isocitrate dehydrogenase, EC 1.1.1.42
   isocitrate + NADP(+) -> 2-oxoglutarate + CO2 + NADPH  (mitochondrion)
   Genes: YALI0F04095g
   Evidence: PMID 1989987, 8099357
   Note: Reaction included due to bidirectional BLAST with S. cerevisiae gene, added by getModelFromHomology

166. aldehyde dehydrogenase (indole-3-acetaldehyde, NADP), EC 1.2.1.5
   H2O + indol-3-ylacetaldehyde + NADP(+) -> 2 H+ + indole-3-acetate + NADPH  (mitochondrion)
   Genes: YALI0C03025g or YALI0D07942g or YALI0E00264g or YALI0F04444g
   Evidence: PMID 9675847
   Note: Reaction included due to orthology with S. cerevisiae gene, added by getModelFromHomology

167. 3',5'-bisphosphate nucleotidase, EC 3.1.3.7
   adenosine 3',5'-bismonophosphate + H2O -> AMP + phosphate  (cytoplasm)
   Genes: YALI0F27665g
   Evidence: PMID 7809627
   Note: Reaction included due to orthology and bidirectional BLAST with S. cerevisiae gene, added by getModelFromHomology

168. acetolactate synthase, EC 2.2.1.6
   H+ + 2 pyruvate -> 2-acetyllactic acid + CO2  (mitochondrion)
   Genes: YALI0C00253g or (YALI0C09636g and YALI0C00253g)
   Evidence: PMID 8972574
   Note: Reaction included due to orthology and bidirectional BLAST with S. cerevisiae gene, added by getModelFromHomology, manual curated grRules

169. acetohydroxy acid isomeroreductase, EC 1.1.1.86
   2-acetyllactic acid + H+ + NADPH -> (R)-2,3-dihydroxy-3-methylbutanoate + NADP(+)  (mitochondrion)
   Genes: YALI0D03135g
   Evidence: PMID 8972574
   Note: Reaction included due to orthology and bidirectional BLAST with S. cerevisiae gene, added by getModelFromHomology

170. dihydroxy-acid dehydratase (2,3-dihydroxy-3-methylbutanoate), EC 4.2.1.9
   (R)-2,3-dihydroxy-3-methylbutanoate -> 3-methyl-2-oxobutanoate + H2O  (mitochondrion)
   Genes: YALI0C23408g
   Evidence: PMID 14576278
   Note: Reaction included due to orthology and bidirectional BLAST with S. cerevisiae gene, added by getModelFromHomology

171. acetyl-CoA C-acyltransferase (palmitoyl-CoA), EC 2.3.1.16
   3-oxooctadecanoyl-CoA + CoA -> acetyl-CoA + palmitoyl-CoA  (peroxisome)
   Genes: YALI0E18568g
   Note: Reaction included due to orthology and bidirectional BLAST with S. cerevisiae gene, added by getModelFromHomology

172. citrate synthase, peroxisomal, EC 2.3.3.16
   acetyl-CoA + H2O + oxaloacetate -> CoA + H+ + citrate  (peroxisome)
   Genes: YALI0E00638g or YALI0E02684g
   Evidence: PMID 10587442
   Note: Reaction included due to bidirectional BLAST with S. cerevisiae gene, added by getModelFromHomology

173. acetyl-CoA C-acyltransferase (tetracosanoyl-CoA), EC 2.3.1.16
   3-oxohexacosanoyl-CoA + CoA -> acetyl-CoA + tetracosanoyl-CoA  (peroxisome)
   Genes: YALI0E18568g
   Note: Reaction included due to orthology and bidirectional BLAST with S. cerevisiae gene, added by getModelFromHomology

174. acetyl-CoA C-acyltransferase (myristoyl-CoA), EC 2.3.1.16
   3-oxopalmitoyl-CoA + CoA -> acetyl-CoA + myristoyl-CoA  (peroxisome)
   Genes: YALI0E18568g
   Note: Reaction included due to orthology and bidirectional BLAST with S. cerevisiae gene, added by getModelFromHomology

175. acetyl-CoA C-acyltransferase (lauroyl-CoA), EC 2.3.1.16
   3-oxotetradecanoyl-CoA + CoA -> acetyl-CoA + lauroyl-CoA  (peroxisome)
   Genes: YALI0E18568g
   Note: Reaction included due to orthology and bidirectional BLAST with S. cerevisiae gene, added by getModelFromHomology

176. acetyl-CoA C-acyltransferase (octanoyl-CoA), EC 2.3.1.16
   3-oxodecanoyl-CoA + CoA -> acetyl-CoA + octanoyl-CoA  (peroxisome)
   Genes: YALI0E18568g
   Note: Reaction included due to orthology and bidirectional BLAST with S. cerevisiae gene, added by getModelFromHomology

177. acetyl-CoA C-acyltransferase (decanoyl-CoA), EC 2.3.1.16
   3-oxolauroyl-CoA + CoA -> acetyl-CoA + decanoyl-CoA  (peroxisome)
   Genes: YALI0E18568g
   Note: Reaction included due to orthology and bidirectional BLAST with S. cerevisiae gene, added by getModelFromHomology

178. acetyl-CoA synthetase nuclear, EC 6.2.1.1
   ATP + CoA + acetate -> acetyl-CoA + AMP + diphosphate  (nucleus)
   Genes: YALI0F05962g
   Evidence: PMID 16857587
   Note: Reaction included due to bidirectional BLAST with S. cerevisiae gene, added by getModelFromHomology

179. homocitrate synthase, EC 2.3.3.14
   2-oxoglutarate + acetyl-CoA + H2O -> CoA + H+ + homocitrate  (nucleus)
   Genes: YALI0F31075g
   Note: Reaction included due to orthology and bidirectional BLAST with S. cerevisiae gene, added by getModelFromHomology

180. adenosine monophosphate deaminase, EC 3.5.4.6
   AMP + H+ + H2O -> ammonium + IMP  (cytoplasm)
   Genes: YALI0E11495g
   Note: Reaction included due to orthology and bidirectional BLAST with S. cerevisiae gene, added by getModelFromHomology

181. adenylate kinase, EC 2.7.4.3
   AMP + ATP -> 2 ADP  (cytoplasm)
   Genes: YALI0B00704g
   Note: Reaction included due to bidirectional BLAST with S. cerevisiae gene, added by getModelFromHomology

182. adenylate kinase, EC 2.7.4.10
   AMP + ATP -> 2 ADP  (mitochondrion)
   Genes: YALI0F26521g
   Note: Reaction included due to orthology and bidirectional BLAST with S. cerevisiae gene, added by getModelFromHomology

183. adenylate kinase (GTP), EC 2.7.4.10
   AMP + GTP <-> ADP + GDP  (mitochondrion)
   Genes: YALI0F26521g
   Note: Reaction included due to orthology and bidirectional BLAST with S. cerevisiae gene, added by getModelFromHomology

184. adenylosuccinate lyase, EC 4.3.2.2
   adenylo-succinate <-> AMP + fumarate  (cytoplasm)
   Genes: YALI0B17402g
   Note: Reaction included due to orthology and bidirectional BLAST with S. cerevisiae gene, added by getModelFromHomology

185. argininosuccinate lyase, EC 4.3.2.1
   (N(omega)-L-arginino)succinic acid <-> fumarate + L-arginine  (cytoplasm)
   Genes: YALI0D26367g
   Note: Reaction included due to orthology and bidirectional BLAST with S. cerevisiae gene, added by getModelFromHomology

186. fumarase, cytoplasmic, EC 4.2.1.2
   fumarate + H2O <-> (S)-malate  (cytoplasm)
   Genes: YALI0C06776g
   Evidence: PMID 11585823, 20231875
   Note: Reaction included due to orthology and bidirectional BLAST with S. cerevisiae gene, added by getModelFromHomology